Cardiolipin Biosynthesis CL(18:2(9Z,12Z)/18:0/18:0/14:0) (SMP0217243)

Organism: Homo sapiens
Category: Metabolite Pathway / Metabolic

Summary
Cardiolipin (CL) is an important component of the inner mitochondrial membrane where it constitutes about 20% of the total lipid composition. It is essential for the optimal function of numerous enzymes that are involved in mitochondrial energy metabolism (Wikipedia). Cardiolipin biosynthesis occurs mainly in the mitochondria, but there also exists an alternative synthesis route for CDP-diacylglycerol that takes place in the endoplasmic reticulum. This second route may supplement this pathway. All membrane-localized enzymes are coloured dark green in the image. First, dihydroxyacetone phosphate (or glycerone phosphate) from glycolysis is used by the cytosolic enzyme glycerol-3-phosphate dehydrogenase [NAD(+)] to synthesize sn-glycerol 3-phosphate. Second, the mitochondrial outer membrane enzyme glycerol-3-phosphate acyltransferase esterifies an acyl-group to the sn-1 position of sn-glycerol 3-phosphate to form 1-acyl-sn-glycerol 3-phosphate (lysophosphatidic acid or LPA). Third, the enzyme 1-acyl-sn-glycerol-3-phosphate acyltransferase converts LPA into phosphatidic acid (PA or 1,2-diacyl-sn-glycerol 3-phosphate) by esterifying an acyl-group to the sn-2 position of the glycerol backbone. PA is then transferred to the inner mitochondrial membrane to continue cardiolipin synthesis. Fourth, magnesium-dependent phosphatidate cytidylyltransferase catalyzes the conversion of PA into CDP-diacylglycerol. Fifth, CDP-diacylglycerol--glycerol-3-phosphate 3-phosphatidyltransferase synthesizes phosphatidylglycerophosphate (PGP). Sixth, phosphatidylglycerophosphatase and protein-tyrosine phosphatase dephosphorylates PGP to form phosphatidylglycerol (PG). Last, cardiolipin synthase catalyzes the synthesis of cardiolipin by transferring a phosphatidyl group from a second CDP-diacylglycerol to PG. It requires a divalent metal cation cofactor.

References
PMID 16678169, PMID 21173190, PMID 22409430, PMID 18238778, PMID 16460752, PMID 24549054, PMID 7772607, PMID 14702039, PMID 17974005